One subsystem of RA10 (SystemsBioinformatics/pub-data), a genome-scale metabolic model of Pseudomonas putida KT2440: 5 reactions and 8 genes.

1. 2-iminobutanoate deaminase
   2-iminobutanoate + H+ + H2O → 2-oxobutanoate + ammonium  (system)
   Genes: PP_5303

2. pyruvate:2-oxobutanoate acetaldehydetransferase (decarboxylating);acetohydroxybutanoate synthase;(S)-2-aceto-2-hydroxybutanoate synthase, EC 2.2.1.6
   2-oxobutanoate + H+ + pyruvate → (S)-2-aceto-2-hydroxybutanoate + CO2  (system)
   Genes: PP_4679 or PP_4680

3. (R)-2,3-dihydroxy-3-methylpentanoate isomeroreductase;2-aceto-2-hydroxy-butyrate:NADPH+ oxidoreductase (isomerizing), EC 1.1.1.86
   (S)-2-aceto-2-hydroxybutanoate + NADPH + H+ → (R)-2,3-dihydroxy-3-methylpentanoate + NADP+  (system)
   Genes: PP_4678

4. dihydroxy-acid dehydratase;2,3-dihydroxy-3-methylvalerate hydro-lyase;(R)-2,3-dihydroxy-3-methylpentanoate dehydratase, EC 4.2.1.9
   (R)-2,3-dihydroxy-3-methylpentanoate → (S)-3-methyl-2-oxopentanoate + H2O  (system)
   Genes: PP_5128

5. threonine dehydratase;threonine deaminase
   L-threonine ⇌ (2Z)-2-aminobut-2-enoate + H+ + H2O  (system)
   Genes: PP_3446 or PP_4430 or PP_5149

Subsystem: L-isoleucine biosynthesis I (from threonine)